One subsystem of Lactobacillus reuteri strain LTH2584 (Tjmoutinho/Lactobacillus), a genome-scale metabolic model of Limosilactobacillus reuteri: 16 reactions and 12 genes.
The model file names no subsystems; reactions are grouped by the subsystem or pathway that their identifiers have in BiGG, VMH, KEGG or MetaCyc, so a group may be only a fragment of its pathway.

1. ATP:L-glutamate 5-phosphotransferase, EC 2.7.2.11
   ATP + L-Glutamate <=> ADP + L-Glutamyl 5-phosphate  (cytosol)
   Genes: 1598__SBML_DOTZSBML_DOT__peg_._1852

2. L-glutamate-5-semialdehyde:NADP+ 5-oxidoreductase (phosphorylating), EC 1.2.1.41
   NADPH + H+ + L-Glutamyl 5-phosphate => NADP + Phosphate + L-Glutamate5-semialdehyde  (cytosol)
   Genes: 1598__SBML_DOTZSBML_DOT__peg_._1851

3. L-glutamate 5-semialdehyde dehydratase (spontaneous)
   L-Glutamate5-semialdehyde => H2O + H+ + 1-Pyrroline-5-carboxylate  (cytosol)

4. L-Proline:NADP+ 5-oxidoreductase, EC 1.5.1.2
   NADP + L-Proline <=> NADPH + 2 H+ + 1-Pyrroline-5-carboxylate  (cytosol)
   Genes: 1598__SBML_DOTZSBML_DOT__peg_._1011 or 1598__SBML_DOTZSBML_DOT__peg_._1850

5. L-Proline:NAD+ 5-oxidoreductase, EC 1.5.1.2
   NAD + L-Proline <=> NADH + 2 H+ + 1-Pyrroline-5-carboxylate  (cytosol)
   Genes: 1598__SBML_DOTZSBML_DOT__peg_._1011 or 1598__SBML_DOTZSBML_DOT__peg_._1850

6. L-Ornithine:2-oxo-acid aminotransferase, EC 2.6.1.13
   L-Glutamate + L-Glutamate5-semialdehyde => 2-Oxoglutarate + Ornithine  (cytosol)

7. L-ornithine carboxy-lyase (putrescine-forming), EC 4.1.1.17
   Ornithine + H+ => CO2 + Putrescine  (cytosol)
   Genes: 1598__SBML_DOTZSBML_DOT__peg_._228 or 1598__SBML_DOTZSBML_DOT__peg_._229

8. N2-Acetyl-L-ornithine amidohydrolase, EC 3.5.1.14, 3.5.1.16
   H2O + N-Acetylornithine <=> Acetate + Ornithine  (cytosol)
   Genes: 1598__SBML_DOTZSBML_DOT__peg_._1524

9. Carbamoyl-phosphate:L-ornithine carbamoyltransferase, EC 2.1.3.3
   Ornithine + Carbamoylphosphate => Phosphate + H+ + Citrulline  (cytosol)
   Genes: 1598__SBML_DOTZSBML_DOT__peg_._1953

10. gamma-glutamyl-gamma aminobutyric acid dehydrogenase, EC 1.2.1.-
   H2O + NADP + gamma-glutamyl-gamma-butyraldehyde => NADPH + 2 H+ + gamma-Glutamyl-GABA  (cytosol)
   Genes: 1598__SBML_DOTZSBML_DOT__peg_._236

11. L-Arginine iminohydrolase, EC 3.5.3.6
   H2O + L-Arginine => NH3 + Citrulline  (cytosol)
   Genes: 1598__SBML_DOTZSBML_DOT__peg_._1970 or 1598__SBML_DOTZSBML_DOT__peg_._1970

12. 4-Guanidinobutanamide amidohydrolase, EC 3.5.1.4
   H2O + 4-Guanidinobutanamide => NH3 + 4-Guanidinobutanoate  (cytosol)
   Genes: 1598__SBML_DOTZSBML_DOT__peg_._1853

13. 4-Guanidinobutanoate amidinohydrolase, EC 3.5.3.7
   H2O + 4-Guanidinobutanoate <=> Urea + GABA  (cytosol)
   Genes: 1598__SBML_DOTZSBML_DOT__peg_._353

14. 4-aminobutanal:NAD+ 1-oxidoreductase, EC 1.2.1.-, 1.2.1.19, 1.2.1.3
   H2O + NAD + 4-Aminobutanal => NADH + 2 H+ + GABA  (cytosol)
   Genes: 1598__SBML_DOTZSBML_DOT__peg_._236

15. rxn05126, EC 1.2.1.-
   H2O + NAD + gamma-glutamyl-gamma-butyraldehyde => NADH + 2 H+ + gamma-Glutamyl-GABA  (cytosol)
   Genes: 1598__SBML_DOTZSBML_DOT__peg_._236

16. N2-succinyl-L-arginine iminohydrolase (decarboxylating), EC 2.6.1.69, 3.5.3.23
   2 H2O + 2 H+ + N2-Succinyl-L-arginine => CO2 + 2 NH3 + N2-Succinyl-L-ornithine  (cytosol)
   Genes: 1598__SBML_DOTZSBML_DOT__peg_._1970

Genes: 1598__SBML_DOTZSBML_DOT__peg_._1852, 1598__SBML_DOTZSBML_DOT__peg_._228, 1598__SBML_DOTZSBML_DOT__peg_._229, 1598__SBML_DOTZSBML_DOT__peg_._236, 1598__SBML_DOTZSBML_DOT__peg_._1970, 1598__SBML_DOTZSBML_DOT__peg_._1853, 1598__SBML_DOTZSBML_DOT__peg_._353, 1598__SBML_DOTZSBML_DOT__peg_._1011, 1598__SBML_DOTZSBML_DOT__peg_._1850, 1598__SBML_DOTZSBML_DOT__peg_._1524, 1598__SBML_DOTZSBML_DOT__peg_._1851, 1598__SBML_DOTZSBML_DOT__peg_._1953

Subsystem: Arginine and proline metabolism